MGYG000311580.gff (ParkinsonLab/ChickenGIT_modeling): ethylene glycol biosynthesis (engineered)
Organism: an organism or community that the file does not name
5 reactions and 3 genes.

1. Ethanol:NADP+ oxidoreductase, EC 1.1.1.2
   NADP + Ethanol <=> H+ + NADPH + Acetaldehyde  (cytosol)
   Genes: MGYG000311580_23_27789_26698
   KEGG R00746; MetaNetX MNXR95726

2. Glycerol:NADP+ oxidoreductase, EC 1.1.1.21, 1.1.1.139
   NADP + Glycerol <=> H+ + NADPH + D-Glyceraldehyde  (cytosol)
   Genes: MGYG000311580_16_42702_41866 or MGYG000311580_23_27789_26698
   KEGG R01041; MetaNetX MNXR95711

3. D-Xylonate hydro-lyase, EC 4.2.1.82
   D-Xylonate => H2O + 2-Dehydro-3-deoxy-D-xylonate  (cytosol)
   Genes: MGYG000311580_23_8070_9722
   KEGG R02429; MetaNetX MNXR107501

4. indole-3-ethanol:NADP+ oxidoreductase, EC 1.1.1.2
   NADP + Tryptophol <=> H+ + NADPH + Indoleacetaldehyde  (cytosol)
   Genes: MGYG000311580_23_27789_26698
   KEGG R02680; MetaNetX MNXR107662

5. 6-Hydroxyhexanoate:NADP+ oxidoreductase, EC 1.1.1.2
   NADP + 6-Hydroxyhexanoate <=> H+ + NADPH + 6-Oxohexanoate  (cytosol)
   Genes: MGYG000311580_23_27789_26698
   KEGG R05231; MetaNetX MNXR109407

Genes: MGYG000311580_23_27789_26698, MGYG000311580_16_42702_41866, MGYG000311580_23_8070_9722